Cardiolipin Biosynthesis CL(i-16:0/i-16:0/i-16:0/i-18:0) (PW546488)

Organism: Mus musculus
Category: Metabolic
Propagated by homology from PW467455

Reactions among these elements:
1. Dihydroxyacetone phosphate + NADH => Glycerol 3-phosphate + NAD; enzyme: Glycerol-3-phosphate dehydrogenase [NAD(+)], cytoplasmic (Gpd1)

Proteins:
Glycerol-3-phosphate dehydrogenase [NAD(+)], cytoplasmic (Gpd1, P13707); Glycerol-3-phosphate dehydrogenase [NAD(+)], cytoplasmic (Gpd1, Q5DTS5); 1-Acyl-sn-glycerol-3-phosphate acyltransferase epsilon (Agpat5, Q9D1E8); 1-acyl-sn-glycerol-3-phosphate acyltransferase epsilon (Agpat5, Q8CGN6); Phosphatidate cytidylyltransferase 2 (Cds2, Q99L43); Phosphatidate cytidylyltransferase 2 (Cds2, Q6NSU1); CDP-diacylglycerol--glycerol-3-phosphate 3-phosphatidyltransferase, mitochondrial (Pgs1, Q8BHF7); CDP-diacylglycerol--glycerol-3-phosphate 3-phosphatidyltransferase, mitochondrial (Pgs1, Q8R4R7); Phosphatidylglycerophosphatase and protein-tyrosine phosphatase 1 (Ptpmt1, Q66GT5); Phosphatidylglycerophosphatase and protein-tyrosine phosphatase 1 (Ptpmt1, Q9D622); Glycerol-3-phosphate acyltransferase; Cardiolipin synthase

Genes in the diagram:
Gpam, Crls1

Metabolites:
CDP-DG(i-16:0/i-16:0); CDP-DG(i-16:0/i-18:0); Coenzyme A; Cytidine monophosphate; Cytidine triphosphate; Dihydroxyacetone phosphate; Glycerol 3-phosphate; Hydrogen Ion; Isohexadecanoyl-CoA; NAD; NADH; PG(16:0/16:0); Phosphate; Pyrophosphate; Water

Description:
Cardiolipin (CL) is an important component of the inner mitochondrial membrane where it constitutes about 20% of the total lipid composition. It is essential for the optimal function of numerous enzymes that are involved in mitochondrial energy metabolism (Wikipedia). Cardiolipin biosynthesis occurs mainly in the mitochondria, but there also exists an alternative synthesis route for CDP-diacylglycerol that takes place in the endoplasmic reticulum. This second route may supplement this pathway. All membrane-localized enzymes are coloured dark green in the image. First, dihydroxyacetone phosphate (or glycerone phosphate) from glycolysis is used by the cytosolic enzyme glycerol-3-phosphate dehydrogenase [NAD(+)] to synthesize sn-glycerol 3-phosphate. Second, the mitochondrial outer membrane enzyme glycerol-3-phosphate acyltransferase esterifies an acyl-group to the sn-1 position of sn-glycerol 3-phosphate to form 1-acyl-sn-glycerol 3-phosphate (lysophosphatidic acid or LPA). Third, the enzyme 1-acyl-sn-glycerol-3-phosphate acyltransferase converts LPA into phosphatidic acid (PA or 1,2-diacyl-sn-glycerol 3-phosphate) by esterifying an acyl-group to the sn-2 position of the glycerol backbone. PA is then transferred to the inner mitochondrial membrane to continue cardiolipin synthesis. Fourth, magnesium-dependent phosphatidate cytidylyltransferase catalyzes the conversion of PA into CDP-diacylglycerol. Fifth, CDP-diacylglycerol--glycerol-3-phosphate 3-phosphatidyltransferase synthesizes phosphatidylglycerophosphate (PGP). Sixth, phosphatidylglycerophosphatase and protein-tyrosine phosphatase dephosphorylates PGP to form phosphatidylglycerol (PG). Last, cardiolipin synthase catalyzes the synthesis of cardiolipin by transferring a phosphatidyl group from a second CDP-diacylglycerol to PG. It requires a divalent metal cation cofactor.